A KEGG organism pathway
Organism: Burkholderia pseudomallei A79A (Prokaryotes > Bacteria > Betaproteobacteria > Burkholderia) (part 3 of 3)
Derived from the reference map by orthology, which does not show that the pathway is active here.

Further reactions:
* Butanal <=> Butanoyl-CoA. Butanal + CoA + NAD+ <=> Butanoyl-CoA + NADH + H+ (R01172, EC 1.2.1.10). Catalysed by acetaldehyde dehydrogenase: X996_5728.
* Butanoyl-CoA <=> Crotonoyl-CoA. Butanoyl-CoA + NAD+ <=> Crotonoyl-CoA + NADH + H+ (R01171, EC 1.3.1.44). Catalysed by enoyl-[acyl-carrier protein] reductase / trans-2-enoyl-CoA reductase (NAD+): X996_2745.
* myo-Inositol <=> 2,4,6/3,5-Pentahydroxycyclohexanone. myo-Inositol + NAD+ <=> 2,4,6/3,5-Pentahydroxycyclohexanone + NADH + H+ (R01183, EC 1.1.1.18). Catalysed by myo-inositol 2-dehydrogenase / D-chiro-inositol 1-dehydrogenase: X996_2713, X996_2714.
* 2,4,6/3,5-Pentahydroxycyclohexanone <=> 3D-3,5/4-Trihydroxycyclohexane-1,2-dione. 2,4,6/3,5-Pentahydroxycyclohexanone <=> 3D-3,5/4-Trihydroxycyclohexane-1,2-dione + H2O (R02782, EC 4.2.1.44). Catalysed by inosose dehydratase: X996_2721.
* 3D-3,5/4-Trihydroxycyclohexane-1,2-dione <=> 5-Deoxy-D-glucuronate. 3D-3,5/4-Trihydroxycyclohexane-1,2-dione + H2O <=> 5-Deoxy-D-glucuronate (R08603, EC 3.7.1.22). Catalysed by 3D-(3,5/4)-trihydroxycyclohexane-1,2-dione acylhydrolase (decyclizing): X996_2720.
* 5-Deoxy-D-glucuronate <=> 2-Deoxy-5-keto-D-gluconic acid (R08503, EC 5.3.1.30). Catalysed by 5-deoxy-glucuronate isomerase: X996_2722.
* 2-Deoxy-5-keto-D-gluconic acid <=> 2-Deoxy-5-keto-D-gluconic acid 6-phosphate. 2-Deoxy-5-keto-D-gluconic acid + ATP <=> 2-Deoxy-5-keto-D-gluconic acid 6-phosphate + ADP (R05661, EC 2.7.1.92). Catalysed by 5-dehydro-2-deoxygluconokinase: X996_2719.
* Benzoyl phosphate <=> Benzoate. Benzoyl phosphate + H2O <=> Benzoate + Orthophosphate (R01421, EC 3.6.1.7). Catalysed by acylphosphatase: acyP (X996_5344).
* Cholesterol <=> Cholest-4-en-3-one. Cholesterol + Oxygen <=> Cholest-4-en-3-one + Hydrogen peroxide (R01459, EC 1.1.3.6). Catalysed by cholesterol oxidase: X996_5223.
* Pyridoxamine <=> Pyridoxal. Pyridoxamine + H2O + Oxygen <=> Pyridoxal + Ammonia + Hydrogen peroxide (R01710, EC 1.4.3.5). Catalysed by pyridoxamine 5'-phosphate oxidase: pdxH (X996_3348).
* Pyridoxine <=> Pyridoxal. Pyridoxine + Oxygen <=> Pyridoxal + Hydrogen peroxide (R01711, EC 1.4.3.5). Catalysed by pyridoxamine 5'-phosphate oxidase: pdxH.
* L-Homoserine <=> O-Phospho-L-homoserine. ATP + L-Homoserine <=> ADP + O-Phospho-L-homoserine (R01771, EC 2.7.1.39). Catalysed by homoserine kinase type II: thrB (X996_5761).
* O-Phospho-L-homoserine <=> L-Threonine. O-Phospho-L-homoserine + H2O <=> L-Threonine + Orthophosphate (R01466, EC 4.2.3.1). Catalysed by threonine synthase: thrC (X996_2184).
* L-Threonine <=> Glycine. L-Threonine <=> Glycine + Acetaldehyde (R00751, EC 4.1.2.48). Catalysed by threonine aldolase: ltaA (X996_2429), ltaE (X996_4887).
* L-Homoserine <=> L-Aspartate 4-semialdehyde. L-Homoserine + NAD+ <=> L-Aspartate 4-semialdehyde + NADH + H+ (R01773, EC 1.1.1.3). Catalysed by homoserine dehydrogenase: X996_2183.
* L-Homoserine <=> L-Aspartate 4-semialdehyde. L-Homoserine + NADP+ <=> L-Aspartate 4-semialdehyde + NADPH + H+ (R01775, EC 1.1.1.3). Catalysed by homoserine dehydrogenase: X996_2183.
* L-Homoserine <=> O-Succinyl-L-homoserine. Succinyl-CoA + L-Homoserine <=> CoA + O-Succinyl-L-homoserine (R01777, EC 2.3.1.46). Catalysed by homoserine O-acetyltransferase/O-succinyltransferase: metX (X996_515).
* Androsta-1,4-diene-3,17-dione <=> 9alpha-Hydroxyandrosta-1,4-diene-3,17-dione. Androsta-1,4-diene-3,17-dione + 2 Reduced ferredoxin + 2 H+ + Oxygen <=> 9alpha-Hydroxyandrosta-1,4-diene-3,17-dione + 2 Oxidized ferredoxin + H2O (R09860, EC 1.14.15.30). Catalysed by 3-ketosteroid 9alpha-monooxygenase subunit A: X996_4235.
* 2,4-Diketo-3-deoxy-L-fuconate <=> (S)-Lactate. 2,4-Diketo-3-deoxy-L-fuconate + H2O <=> (S)-Lactate + Pyruvate (R10691, EC 3.7.1.26). Catalysed by 2,4-didehydro-3-deoxy-L-rhamnonate hydrolase: X996_4022.
* D-Mannonate <=> D-Fructuronate. D-Mannonate + NAD+ <=> D-Fructuronate + NADH + H+ (R02454, EC 1.1.1.57). Catalysed by fructuronate reductase: X996_3585.
* (4R,7R)-4-Isopropenyl-7-methyl-2-oxo-oxepanone <=> (3R)-6-Hydroxy-3-isopropenyl-heptanoate. (4R,7R)-4-Isopropenyl-7-methyl-2-oxo-oxepanone + H2O <=> (3R)-6-Hydroxy-3-isopropenyl-heptanoate (R06390, EC 3.1.1.83). Catalysed by epsilon-lactone hydrolase: X996_76.
* epsilon-Caprolactone <=> 6-Hydroxyhexanoic acid. epsilon-Caprolactone + H2O <=> 6-Hydroxyhexanoic acid (R03751, EC 3.1.1.17, 3.1.1.83). Catalysed by gluconolactonase: X996_5106; epsilon-lactone hydrolase: X996_76.
* N-Succinyl-LL-2,6-diaminoheptanedioate <=> LL-2,6-Diaminoheptanedioate. N-Succinyl-LL-2,6-diaminoheptanedioate + H2O <=> Succinate + LL-2,6-Diaminoheptanedioate (R02734, EC 3.5.1.18). Catalysed by succinyl-diaminopimelate desuccinylase: dapE (X996_1999).
* LL-2,6-Diaminoheptanedioate <=> meso-2,6-Diaminoheptanedioate (R02735, EC 5.1.1.7). Catalysed by diaminopimelate epimerase: dapF (X996_501).
* meso-2,6-Diaminoheptanedioate <=> L-Lysine. meso-2,6-Diaminoheptanedioate <=> L-Lysine + CO2 (R00451, EC 4.1.1.20). Catalysed by diaminopimelate decarboxylase: X996_191, X996_4814, lysA (X996_943).
* L-Fuculose 1-phosphate <=> (S)-Lactaldehyde + Glycerone phosphate. L-Fuculose 1-phosphate <=> Glycerone phosphate + (S)-Lactaldehyde (R02262, EC 4.1.2.17). Catalysed by L-fuculose-phosphate aldolase: X996_3260.
* 2-Carboxy-2,5-dihydro-5-oxofuran-2-acetate <=> 3-Carboxy-cis,cis-muconate (R03307, EC 5.5.1.2). Catalysed by 3-carboxy-cis,cis-muconate cycloisomerase: pcaB (X996_5096).
* 2-Carboxy-2,5-dihydro-5-oxofuran-2-acetate <=> 2-Oxo-2,3-dihydrofuran-5-acetate. 2-Carboxy-2,5-dihydro-5-oxofuran-2-acetate <=> 2-Oxo-2,3-dihydrofuran-5-acetate + CO2 (R03470, EC 4.1.1.44). Catalysed by 4-carboxymuconolactone decarboxylase: X996_2195, X996_4176, pcaC (X996_5094), X996_5163.
* D-Allose 6-phosphate <=> D-Allulose 6-phosphate (R09030, EC 5.3.1.6). Catalysed by ribose 5-phosphate isomerase B: rpiB.
* Geranoyl-CoA <=> 3-(4-Methylpent-3-en-1-yl)pent-2-enedioyl-CoA. ATP + Geranoyl-CoA + HCO3- <=> ADP + Orthophosphate + 3-(4-Methylpent-3-en-1-yl)pent-2-enedioyl-CoA (R03494, EC 6.4.1.5). Catalysed by geranyl-CoA carboxylase alpha subunit: X996_5492; geranyl-CoA carboxylase beta subunit: X996_5495.
* 3-(4-Methylpent-3-en-1-yl)pent-2-enedioyl-CoA <=> 3-Hydroxy-3-(4-methylpent-3-en-1-yl)glutaryl-CoA. 3-Hydroxy-3-(4-methylpent-3-en-1-yl)glutaryl-CoA <=> 3-(4-Methylpent-3-en-1-yl)pent-2-enedioyl-CoA + H2O (R03493, EC 4.2.1.57). Catalysed by isohexenylglutaconyl-CoA hydratase: X996_5493.
* 3-Hydroxy-3-(4-methylpent-3-en-1-yl)glutaryl-CoA <=> 7-Methyl-3-oxo-6-octenoyl-CoA. 3-Hydroxy-3-(4-methylpent-3-en-1-yl)glutaryl-CoA <=> 7-Methyl-3-oxo-6-octenoyl-CoA + Acetate (R08090, EC 4.1.3.4). Catalysed by hydroxymethylglutaryl-CoA lyase: X996_371.
* 7-Methyl-3-oxo-6-octenoyl-CoA <=> 5-Methylhex-4-enoyl-CoA + Acetyl-CoA. 7-Methyl-3-oxo-6-octenoyl-CoA + CoA <=> 5-Methylhex-4-enoyl-CoA + Acetyl-CoA (R08091, EC 2.3.1.16). Catalysed by acetyl-CoA acyltransferase: X996_2130, X996_50.
* (2E)-5-Methylhexa-2,4-dienoyl-CoA <=> 3-Hydroxy-5-methylhex-4-enoyl-CoA. (2E)-5-Methylhexa-2,4-dienoyl-CoA + H2O <=> 3-Hydroxy-5-methylhex-4-enoyl-CoA (R08093, EC 4.2.1.17). Catalysed by enoyl-CoA hydratase: X996_1089; 3-hydroxyacyl-CoA dehydrogenase / enoyl-CoA hydratase / 3-hydroxybutyryl-CoA epimerase: X996_614.
* 3-Hydroxy-5-methylhex-4-enoyl-CoA <=> 5-Methyl-3-oxo-4-hexenoyl-CoA. 3-Hydroxy-5-methylhex-4-enoyl-CoA + NAD+ <=> 5-Methyl-3-oxo-4-hexenoyl-CoA + NADH + H+ (R08094, EC 1.1.1.35). Catalysed by 3-hydroxyacyl-CoA dehydrogenase / enoyl-CoA hydratase / 3-hydroxybutyryl-CoA epimerase: X996_614.
* 5-Methyl-3-oxo-4-hexenoyl-CoA <=> 3-Methylcrotonyl-CoA. 5-Methyl-3-oxo-4-hexenoyl-CoA + CoA <=> 3-Methylcrotonyl-CoA + Acetyl-CoA (R08095, EC 2.3.1.16). Catalysed by acetyl-CoA acyltransferase: X996_2130, X996_50.
* 4-Hydroxyphenylglyoxylate <=> 4-Hydroxybenzaldehyde. 4-Hydroxyphenylglyoxylate <=> 4-Hydroxybenzaldehyde + CO2 (R02672, EC 4.1.1.7). Catalysed by benzoylformate decarboxylase: mdlC (X996_3360).
* 2-Aminoethylphosphonate <=> Phosphonoacetaldehyde. 2-Aminoethylphosphonate + Pyruvate <=> Phosphonoacetaldehyde + L-Alanine (R04152, EC 2.6.1.37). Catalysed by 2-aminoethylphosphonate-pyruvate transaminase: X996_4595, phnW (X996_4773).
* O-Phospho-L-serine <=> 3-Phosphonooxypyruvate. O-Phospho-L-serine + 2-Oxoglutarate <=> 3-Phosphonooxypyruvate + L-Glutamate (R04173, EC 2.6.1.52). Catalysed by phosphoserine aminotransferase: serC (X996_1637), serC (X996_1948).
* 2,3,4,5-Tetrahydrodipicolinate <=> (2S,4S)-4-Hydroxy-2,3,4,5-tetrahydrodipicolinate. 2,3,4,5-Tetrahydrodipicolinate + NAD+ + H2O <=> (2S,4S)-4-Hydroxy-2,3,4,5-tetrahydrodipicolinate + NADH + H+ (R04198, EC 1.17.1.8). Catalysed by 4-hydroxy-tetrahydrodipicolinate reductase: dapB (X996_1214).
* 2,3,4,5-Tetrahydrodipicolinate <=> (2S,4S)-4-Hydroxy-2,3,4,5-tetrahydrodipicolinate. 2,3,4,5-Tetrahydrodipicolinate + NADP+ + H2O <=> (2S,4S)-4-Hydroxy-2,3,4,5-tetrahydrodipicolinate + NADPH + H+ (R04199, EC 1.17.1.8). Catalysed by 4-hydroxy-tetrahydrodipicolinate reductase: dapB.
* 3-Chloro-cis,cis-muconate <=> Protoanemonin. 3-Chloro-cis,cis-muconate <=> Protoanemonin + Hydrochloric acid + CO2 (R05390, EC 5.5.1.1). Catalysed by muconate cycloisomerase: X996_5642.
* Protoanemonin <=> cis-Acetylacrylate. Protoanemonin + H2O <=> cis-Acetylacrylate (R05510, EC 3.1.1.45). Catalysed by carboxymethylenebutenolidase: X996_5773, X996_828.
* 2,3,4,5-Tetrahydrodipicolinate <=> N-Succinyl-2-L-amino-6-oxoheptanedioate. Succinyl-CoA + 2,3,4,5-Tetrahydrodipicolinate + H2O <=> CoA + N-Succinyl-2-L-amino-6-oxoheptanedioate (R04365, EC 2.3.1.117). Catalysed by 2,3,4,5-tetrahydropyridine-2,6-dicarboxylate N-succinyltransferase: dapD (X996_2001).
* N-Succinyl-LL-2,6-diaminoheptanedioate <=> N-Succinyl-2-L-amino-6-oxoheptanedioate. N-Succinyl-LL-2,6-diaminoheptanedioate + 2-Oxoglutarate <=> N-Succinyl-2-L-amino-6-oxoheptanedioate + L-Glutamate (R04475, EC 2.6.1.17). Catalysed by acetylornithine/N-succinyldiaminopimelate aminotransferase: argD (X996_3271); N-succinyldiaminopimelate aminotransferase: dapC (X996_2002).
* cis-4-Carboxymethylenebut-2-en-4-olide <=> 2-Maleylacetate. cis-4-Carboxymethylenebut-2-en-4-olide + H2O <=> 2-Maleylacetate (R03893, EC 3.1.1.45). Catalysed by carboxymethylenebutenolidase: X996_5773, X996_828.
* Chloroacetaldehyde <=> Chloroacetic acid. Chloroacetaldehyde + NAD+ + H2O <=> Chloroacetic acid + NADH + H+ (R05286, EC 1.2.1.3). Catalysed by aldehyde dehydrogenase (NAD+): X996_2257, X996_3181.
* Chloroacetic acid <=> Glycolate. Chloroacetic acid + H2O <=> Glycolate + Hydrochloric acid (R05287, EC 3.8.1.2, 3.8.1.3). Catalysed by 2-haloacid dehalogenase: X996_1057, dehII (X996_1980), dehII (X996_5665); haloacetate dehalogenase: X996_377.
* 4-Methylmuconolactone <=> 3-Methyl-cis,cis-hexadienedioate (R05300, EC 5.5.1.1). Catalysed by muconate cycloisomerase: X996_5642.
* trans-3-Chloro-2-propene-1-ol <=> trans-3-Chloroallyl aldehyde. trans-3-Chloro-2-propene-1-ol + NAD+ <=> trans-3-Chloroallyl aldehyde + NADH + H+ (R05233, EC 1.1.1.1). Catalysed by S-(hydroxymethyl)glutathione dehydrogenase / alcohol dehydrogenase: X996_3382; alcohol dehydrogenase, propanol-preferring: X996_5589, X996_5615; alcohol dehydrogenase: X996_2329.
* trans-3-Chloroallyl aldehyde <=> trans-3-Chloroacrylic acid. trans-3-Chloroallyl aldehyde + H2O <=> trans-3-Chloroacrylic acid + 2 H+ (R05237, EC 1.2.1.3). Catalysed by aldehyde dehydrogenase (NAD+): X996_2257, X996_3181.
* cis-3-Chloro-2-propene-1-ol <=> cis-3-Chloroallyl aldehyde. cis-3-Chloro-2-propene-1-ol + NAD+ <=> cis-3-Chloroallyl aldehyde + NADH + H+ (R05234, EC 1.1.1.1). Catalysed by S-(hydroxymethyl)glutathione dehydrogenase / alcohol dehydrogenase: X996_3382; alcohol dehydrogenase, propanol-preferring: X996_5589, X996_5615; alcohol dehydrogenase: X996_2329.
* cis-3-Chloroallyl aldehyde <=> cis-3-Chloroacrylic acid. cis-3-Chloroallyl aldehyde + H2O <=> cis-3-Chloroacrylic acid + 2 H+ (R05238, EC 1.2.1.3). Catalysed by aldehyde dehydrogenase (NAD+): X996_2257, X996_3181.
* Phenylacetaldehyde <=> Phenylacetic acid. Phenylacetaldehyde + NAD+ + H2O <=> Phenylacetic acid + NADH + H+ (R02536, EC 1.2.1.39). Catalysed by phenylacetaldehyde dehydrogenase: feaB (X996_4104), X996_627.
* Benzoylacetyl-CoA <=> Benzoyl-CoA. Benzoylacetyl-CoA + CoA <=> Benzoyl-CoA + Acetyl-CoA (R05506, EC 2.3.1.16). Catalysed by acetyl-CoA acyltransferase: X996_2130, X996_50.
* 3-(3-Hydroxyphenyl)propanoic acid <=> 3-(2,3-Dihydroxyphenyl)propanoate. 3-(3-Hydroxyphenyl)propanoic acid + Oxygen + NADH + H+ <=> 3-(2,3-Dihydroxyphenyl)propanoate + H2O + NAD+ (R06786, EC 1.14.13.127). Catalysed by 3-(3-hydroxy-phenyl)propionate hydroxylase: X996_1416.
* Phenylpropanoate <=> cis-3-(Carboxy-ethyl)-3,5-cyclo-hexadiene-1,2-diol. Phenylpropanoate + Oxygen + NADH + H+ <=> cis-3-(Carboxy-ethyl)-3,5-cyclo-hexadiene-1,2-diol + NAD+ (R06782, EC 1.14.12.19). Catalysed by 3-phenylpropionate/trans-cinnamate dioxygenase ferredoxin reductase component: X996_4142; 3-phenylpropionate/trans-cinnamate dioxygenase ferredoxin component: X996_4130.
* 4-Chlorocatechol <=> 3-Chloro-cis,cis-muconate. 4-Chlorocatechol + Oxygen <=> 3-Chloro-cis,cis-muconate (R04258, EC 1.13.11.1). Catalysed by catechol 1,2-dioxygenase: catA.
* cis-2-Chloro-4-carboxymethylenebut-2-en-1,4-olide <=> 2-Chloromaleylacetate. cis-2-Chloro-4-carboxymethylenebut-2-en-1,4-olide + H2O <=> 2-Chloromaleylacetate (R05511, EC 3.1.1.45). Catalysed by carboxymethylenebutenolidase: X996_5773, X996_828.
* trans-4-Carboxymethylenebut-2-en-4-olide <=> 2-Maleylacetate. trans-4-Carboxymethylenebut-2-en-4-olide + H2O <=> 2-Maleylacetate (R06838, EC 3.1.1.45). Catalysed by carboxymethylenebutenolidase: X996_5773, X996_828.
* Biuret <=> Urea-1-carboxylate. Biuret + H2O <=> Urea-1-carboxylate + Ammonia (R05563, EC 3.5.1.84). Catalysed by biuret amidohydrolase: X996_5623.
* D-Mannonate <=> 2-Dehydro-3-deoxy-D-gluconate. D-Mannonate <=> 2-Dehydro-3-deoxy-D-gluconate + H2O (R05606, EC 4.2.1.8). Catalysed by mannonate dehydratase: X996_3583.
* Ferulate <=> Feruloyl-CoA. Ferulate + CoA + ATP <=> Feruloyl-CoA + Products of ATP breakdown (R05744, EC 6.2.1.34). Catalysed by trans-feruloyl-CoA synthase: X996_724.
* N-Cyclohexylformamide <=> Cyclohexyl isocyanide. N-Cyclohexylformamide <=> Cyclohexyl isocyanide + H2O (R05771, EC 4.2.1.103). Catalysed by cyclohexyl-isocyanide hydratase: X996_5671.
* (4S,7R)-4-Isopropenyl-7-methyl-2-oxo-oxepanone <=> (3S)-6-Hydroxy-3-isopropenyl-heptanoate. (4S,7R)-4-Isopropenyl-7-methyl-2-oxo-oxepanone + H2O <=> (3S)-6-Hydroxy-3-isopropenyl-heptanoate (R06392, EC 3.1.1.83). Catalysed by epsilon-lactone hydrolase: X996_76.
* 2,5-Dichloro-carboxymethylenebut-2-en-4-olide <=> 2,5-Dichloro-4-oxohex-2-enedioate. 2,5-Dichloro-carboxymethylenebut-2-en-4-olide + H2O <=> 2,5-Dichloro-4-oxohex-2-enedioate (R06835, EC 3.1.1.45). Catalysed by carboxymethylenebutenolidase: X996_5773, X996_828.
* 4-Hydroxyphenacyl alcohol <=> 4-Hydroxybenzoate. 4-Hydroxyphenacyl alcohol + Oxygen <=> 4-Hydroxybenzoate + Formate (R01305, EC 1.13.11.41). Catalysed by 2,4'-dihydroxyacetophenone dioxygenase: X996_3924.
* 1-Hydroxymethylnaphthalene <=> 1-Naphthaldehyde. 1-Hydroxymethylnaphthalene + NAD+ <=> 1-Naphthaldehyde + NADH + H+ (R06917, EC 1.1.1.1). Catalysed by S-(hydroxymethyl)glutathione dehydrogenase / alcohol dehydrogenase: X996_3382; alcohol dehydrogenase, propanol-preferring: X996_5589, X996_5615; alcohol dehydrogenase: X996_2329.
* (2-Naphthyl)methanol <=> 2-Naphthaldehyde. (2-Naphthyl)methanol + NAD+ <=> 2-Naphthaldehyde + NADH + H+ (R06927, EC 1.1.1.1). Catalysed by S-(hydroxymethyl)glutathione dehydrogenase / alcohol dehydrogenase: X996_3382; alcohol dehydrogenase, propanol-preferring: X996_5589, X996_5615; alcohol dehydrogenase: X996_2329.
* 2-Phenylacetamide <=> Phenylacetic acid. 2-Phenylacetamide + H2O <=> Phenylacetic acid + Ammonia (R02540, EC 3.5.1.4). Catalysed by amidase: X996_3034, X996_4147, X996_5188, X996_827.
* alpha-Oxo-benzeneacetic acid <=> Benzaldehyde. alpha-Oxo-benzeneacetic acid <=> Benzaldehyde + CO2 (R01764, EC 4.1.1.7). Catalysed by benzoylformate decarboxylase: mdlC.
* Thiobenzamide <=> Thiobenzamide S-oxide. Thiobenzamide + Oxygen + NADPH + H+ <=> Thiobenzamide S-oxide + NADP+ + H2O (R07836, EC 1.14.13.-). Catalysed by monooxygenase: ethA (X996_5563).
* Thiobenzamide S-oxide <=> Thiobenzamide S,S-dioxide. Thiobenzamide S-oxide + NADPH + H+ + Oxygen <=> Thiobenzamide S,S-dioxide + NADP+ + H2O (R07837, EC 1.14.13.-). Catalysed by monooxygenase: ethA.
* Benzamide <=> Benzoate. Benzamide + H2O <=> Benzoate + Ammonia (R05590, EC 3.5.1.4). Catalysed by amidase: X996_3034, X996_4147, X996_5188, X996_827.
* Links (R)-(+)-Citronellal and Citronellate. (R)-(+)-Citronellal + NAD+ + H2O <=> Citronellate + NADH + H+ (R08087, EC 1.2.1.-). Catalysed by citronellol/citronellal dehydrogenase: X996_5496.
* Citronellyl-CoA <=> Geranoyl-CoA. Citronellyl-CoA + Acceptor <=> Geranoyl-CoA + Reduced acceptor (R08089, EC 1.3.99.-). Catalysed by citronellyl-CoA dehydrogenase: X996_5494.
* Links (S)-(-)-Citronellal and Citronellate. (S)-(-)-Citronellal + NAD+ + H2O <=> Citronellate + NADH + H+ (R08096, EC 1.2.1.-). Catalysed by citronellol/citronellal dehydrogenase: X996_5496.
* 2-Fluorobenzoate <=> 2-Fluorocyclohexadiene-cis,cis-1,2-diol-1-carboxylate. 2-Fluorobenzoate + NADH + H+ + Oxygen <=> 2-Fluorocyclohexadiene-cis,cis-1,2-diol-1-carboxylate + NAD+ (R08100, EC 1.14.12.10). Catalysed by benzoate/toluate 1,2-dioxygenase subunit alpha: benA; benzoate/toluate 1,2-dioxygenase subunit beta: benB; benzoate/toluate 1,2-dioxygenase reductase component: benC.
* 2-Fluorobenzoate <=> 6-Fluorocyclohexadiene-cis,cis-1,2-diol-1-carboxylate. 2-Fluorobenzoate + NADH + H+ + Oxygen <=> 6-Fluorocyclohexadiene-cis,cis-1,2-diol-1-carboxylate + NAD+ (R08101, EC 1.14.12.10). Catalysed by benzoate/toluate 1,2-dioxygenase subunit alpha: benA; benzoate/toluate 1,2-dioxygenase subunit beta: benB; benzoate/toluate 1,2-dioxygenase reductase component: benC.
* 3-Fluorocatechol <=> 2-Fluoro-cis,cis-muconate. 3-Fluorocatechol + Oxygen <=> 2-Fluoro-cis,cis-muconate (R08114, EC 1.13.11.1). Catalysed by catechol 1,2-dioxygenase: catA.
* 5-Fluoromuconolactone <=> 2-Maleylacetate. 5-Fluoromuconolactone + H2O <=> 2-Maleylacetate + Hydrofluoric acid (R08120, EC 3.1.1.45). Catalysed by carboxymethylenebutenolidase: X996_5773, X996_828.
* 4-Fluorocatechol <=> 3-Fluoro-cis,cis-muconate. 4-Fluorocatechol + Oxygen <=> 3-Fluoro-cis,cis-muconate (R08115, EC 1.13.11.1). Catalysed by catechol 1,2-dioxygenase: catA.
* 3-Fluoro-cis,cis-muconate <=> 4-Fluoromuconolactone (R08116, EC 5.5.1.1). Catalysed by muconate cycloisomerase: X996_5642.
* 4-Fluoromuconolactone <=> 2-Maleylacetate. 4-Fluoromuconolactone + H2O <=> 2-Maleylacetate + Hydrofluoric acid (R08121, EC 3.1.1.45). Catalysed by carboxymethylenebutenolidase: X996_5773, X996_828.
* 3-Fluorobenzoate <=> 3-Fluorocyclohexadiene-cis,cis-1,2-diol-1-carboxylate. 3-Fluorobenzoate + NADH + Oxygen + H+ <=> 3-Fluorocyclohexadiene-cis,cis-1,2-diol-1-carboxylate + NAD+ (R08108, EC 1.14.12.10). Catalysed by benzoate/toluate 1,2-dioxygenase subunit alpha: benA; benzoate/toluate 1,2-dioxygenase subunit beta: benB; benzoate/toluate 1,2-dioxygenase reductase component: benC.
* 3-Fluorocyclohexadiene-cis,cis-1,2-diol-1-carboxylate <=> 3-Fluorocatechol. 3-Fluorocyclohexadiene-cis,cis-1,2-diol-1-carboxylate + NAD+ <=> 3-Fluorocatechol + NADH + CO2 + H+ (R08111, EC 1.3.1.25). Catalysed by dihydroxycyclohexadiene carboxylate dehydrogenase: X996_5626.
* 3-Fluorobenzoate <=> 5-Fluorocyclohexadiene-cis,cis-1,2-diol-1-carboxylate. 3-Fluorobenzoate + NADH + H+ + Oxygen <=> 5-Fluorocyclohexadiene-cis,cis-1,2-diol-1-carboxylate + NAD+ (R08109, EC 1.14.12.10). Catalysed by benzoate/toluate 1,2-dioxygenase subunit alpha: benA; benzoate/toluate 1,2-dioxygenase subunit beta: benB; benzoate/toluate 1,2-dioxygenase reductase component: benC.
* 5-Fluorocyclohexadiene-cis,cis-1,2-diol-1-carboxylate <=> 4-Fluorocatechol. 5-Fluorocyclohexadiene-cis,cis-1,2-diol-1-carboxylate + NAD+ <=> 4-Fluorocatechol + NADH + CO2 + H+ (R08112, EC 1.3.1.25). Catalysed by dihydroxycyclohexadiene carboxylate dehydrogenase: X996_5626.
* 4-Fluorobenzoate <=> 4-Fluorocyclohexadiene-cis,cis-1,2-diol-1-carboxylate. 4-Fluorobenzoate + NADH + H+ + Oxygen <=> 4-Fluorocyclohexadiene-cis,cis-1,2-diol-1-carboxylate + NAD+ (R08110, EC 1.14.12.10). Catalysed by benzoate/toluate 1,2-dioxygenase subunit alpha: benA; benzoate/toluate 1,2-dioxygenase subunit beta: benB; benzoate/toluate 1,2-dioxygenase reductase component: benC.
* 4-Fluorocyclohexadiene-cis,cis-1,2-diol-1-carboxylate <=> 4-Fluorocatechol. 4-Fluorocyclohexadiene-cis,cis-1,2-diol-1-carboxylate + NAD+ <=> 4-Fluorocatechol + NADH + CO2 + H+ (R08113, EC 1.3.1.25). Catalysed by dihydroxycyclohexadiene carboxylate dehydrogenase: X996_5626.
* L-Fucose <=> L-Fucono-1,5-lactone. L-Fucose + NAD+ <=> L-Fucono-1,5-lactone + NADH + H+ (R08926, EC 1.1.1.122). Catalysed by D-threo-aldose 1-dehydrogenase: pld1 (X996_3970).
* L-Fucono-1,5-lactone <=> L-Fuconate. L-Fucono-1,5-lactone + H2O <=> L-Fuconate (R10689, EC 3.1.1.120). Catalysed by L-fucono-1,5-lactonase: X996_3971, X996_4020.
* 2-Dehydro-3-deoxy-L-fuconate <=> 2,4-Diketo-3-deoxy-L-fuconate. 2-Dehydro-3-deoxy-L-fuconate + NAD+ <=> 2,4-Diketo-3-deoxy-L-fuconate + NADH + H+ (R10690, EC 1.1.1.434). Catalysed by 2-dehydro-3-deoxy-L-fuconate 4-dehydrogenase: X996_3972, X996_4021.
* Tetrachlorocatechol <=> Tetrachloro-cis,cis-muconate. Tetrachlorocatechol + Oxygen <=> Tetrachloro-cis,cis-muconate (R09134, EC 1.13.11.1). Catalysed by catechol 1,2-dioxygenase: catA.
* 2,3,5-Trichlorodienelactone <=> 2,3,5-Trichloromaleylacetate. 2,3,5-Trichlorodienelactone + H2O <=> 2,3,5-Trichloromaleylacetate (R09136, EC 3.1.1.45). Catalysed by carboxymethylenebutenolidase: X996_5773, X996_828.
* 3-Chloro-2-methyldienelactone <=> 3-Chloro-2-methylmaleylacetate. 3-Chloro-2-methyldienelactone + H2O <=> 3-Chloro-2-methylmaleylacetate (R09220, EC 3.1.1.45). Catalysed by carboxymethylenebutenolidase: X996_5773, X996_828.
* 2-Chloro-5-methyl-cis-dienelactone <=> 2-Chloro-5-methylmaleylacetate. 2-Chloro-5-methyl-cis-dienelactone + H2O <=> 2-Chloro-5-methylmaleylacetate (R09222, EC 3.1.1.45). Catalysed by carboxymethylenebutenolidase: X996_5773, X996_828.
* 1D-chiro-Inositol <=> 1-Keto-D-chiro-inositol. 1D-chiro-Inositol + NAD+ <=> 1-Keto-D-chiro-inositol + NADH + H+ (R09951, EC 1.1.1.369). Catalysed by myo-inositol 2-dehydrogenase / D-chiro-inositol 1-dehydrogenase: X996_2713, X996_2714.
* Links beta-Citronellol and (R)-(+)-Citronellal. beta-Citronellol + NAD+ <=> (R)-(+)-Citronellal + NADH + H+ (R10125, EC 1.1.1.-). Catalysed by citronellol/citronellal dehydrogenase: X996_5496.
* Links (-)-Citronellol and (S)-(-)-Citronellal. (-)-Citronellol + NAD+ <=> (S)-(-)-Citronellal + NADH + H+ (R10126, EC 1.1.1.-). Catalysed by citronellol/citronellal dehydrogenase: X996_5496.
* Methanesulfonic acid <=> Sulfite. Methanesulfonic acid + Reduced FMN + Oxygen <=> FMN + Sulfite + H2O + Formaldehyde (R10206, EC 1.14.14.34, 1.14.14.5). Catalysed by FMN reductase: X996_3635; alkanesulfonate monooxygenase: ssuD (X996_2579).
* beta-L-Fucopyranose <=> L-Fucono-1,5-lactone. beta-L-Fucopyranose + NADP+ <=> L-Fucono-1,5-lactone + NADPH + H+ (R13105, EC 1.1.1.435). Catalysed by L-fucose dehydrogenase: X996_4023.
* 3,24-Dioxocholest-4-en-26-oyl-CoA <=> 3-Oxochol-4-en-24-oyl-CoA. 3,24-Dioxocholest-4-en-26-oyl-CoA + CoA <=> 3-Oxochol-4-en-24-oyl-CoA + Propanoyl-CoA (R13467, EC 2.3.1.16). Catalysed by acetyl-CoA acyltransferase: X996_2130, X996_50.
* 3,22-Dioxochol-4-en-24-oyl-CoA <=> 3-Oxopregnene-20-carboxyl-CoA. 3,22-Dioxochol-4-en-24-oyl-CoA + CoA <=> 3-Oxopregnene-20-carboxyl-CoA + Acetyl-CoA (R13471, EC 2.3.1.16). Catalysed by acetyl-CoA acyltransferase: X996_2130, X996_50.
* 3-[(3aS,4S,5R,7aS)-5-Hydroxy-7a-methyl-1-oxooctahydro-1H-inden-4-yl]-3-oxopropanoyl-CoA <=> (3aS,4S,5R,7aS)-5-Hydroxy-7a-methyl-1-oxooctahydro-1H-indene-4-carboxyl-CoA + Acetyl-CoA. 3-[(3aS,4S,5R,7aS)-5-Hydroxy-7a-methyl-1-oxooctahydro-1H-inden-4-yl]-3-oxopropanoyl-CoA + CoA <=> (3aS,4S,5R,7aS)-5-Hydroxy-7a-methyl-1-oxooctahydro-1H-indene-4-carboxyl-CoA + Acetyl-CoA (R13479, EC 2.3.1.16). Catalysed by acetyl-CoA acyltransferase: X996_2130, X996_50.
* 9-Carboxy-6-methyl-3,7-dioxononanoyl-CoA <=> 7-Carboxy-4-methyl-5-oxoheptanoyl-CoA. 9-Carboxy-6-methyl-3,7-dioxononanoyl-CoA + CoA <=> 7-Carboxy-4-methyl-5-oxoheptanoyl-CoA + Acetyl-CoA (R13483, EC 2.3.1.16). Catalysed by acetyl-CoA acyltransferase: X996_2130, X996_50.
* Guanidine <=> Carboxyguanidine. ATP + Guanidine + HCO3- <=> ADP + Orthophosphate + Carboxyguanidine (R13626, EC 6.3.4.26). Catalysed by urea/guanidine carboxylase: X996_4935.

Other genes on the map:
* X996_613: alpha-methylacyl-CoA racemase [K01796; EC 5.1.99.4]
* fdx (X996_1882): ferredoxin, 2Fe-2S type, ISC system [K04755]
* sfnG (X996_3806): dimethyl sulfone monooxygenase SfnG [K17228; EC 1.14.14.35]
* X996_5730: cupin domain protein [K26933; EC 4.2.99.25]

Name of this pathway: Microbial metabolism in diverse environments - Burkholderia pseudomallei A79A
KEGG pathway bpso01120

Modules complete in this genome:
* Pentose phosphate pathway (Pentose phosphate cycle) (M00004)
* Pentose phosphate pathway, oxidative phase, glucose-6P => ribulose-5P (M00006)
* Pentose phosphate pathway, non-oxidative phase, fructose-6P => ribose-5P (M00007)
* Entner-Doudoroff pathway, glucose-6P => glyceraldehyde-3P + pyruvate (M00008)
* Assimilatory sulfate reduction, sulfate => H2S (M00176)
* Homoprotocatechuate degradation, homoprotocatechuate => 2-oxohept-3-enedioate (M00533)
* Assimilatory nitrate reduction, nitrate => ammonia (M00531)
* Dissimilatory nitrate reduction, nitrate => ammonia (M00530)
* Benzoate degradation, benzoate => catechol / methylbenzoate => methylcatechol (M00551)
* Anthranilate degradation, anthranilate => catechol (M00637)
* Catechol ortho-cleavage, catechol => 3-oxoadipate (M00568)
* Phosphate acetyltransferase-acetate kinase pathway, acetyl-CoA => acetate (M00579)
* CAM (Crassulacean acid metabolism), dark (M00168)
* Methylcitrate cycle (M00982)

Related pathways:
* Glycolysis / Gluconeogenesis; Citrate cycle (TCA cycle); Pentose phosphate pathway; Pentose and glucuronate interconversions; Fructose and mannose metabolism; Ascorbate and aldarate metabolism; Purine metabolism; Glycine, serine and threonine metabolism; Lysine biosynthesis; Lysine degradation; Tyrosine metabolism; Phenylalanine metabolism; Chlorocyclohexane and chlorobenzene degradation; Benzoate degradation; Fluorobenzoate degradation; Phosphonate and phosphinate metabolism; Inositol phosphate metabolism; Pyruvate metabolism; Dioxin degradation; Xylene degradation; Toluene degradation; Chloroalkane and chloroalkene degradation; Naphthalene degradation; Aminobenzoate degradation; Glyoxylate and dicarboxylate metabolism; Styrene degradation; Methane metabolism; Carbon fixation by Calvin cycle; Other carbon fixation pathways; Vitamin B6 metabolism; Nicotinate and nicotinamide metabolism; Limonene degradation; Pinene, camphor and geraniol degradation; Nitrogen metabolism; Sulfur metabolism; Caprolactam degradation; Steroid degradation
